KBase model GCF_000317305.3: genome-scale metabolic model of Mycolicibacterium neoaurum VKM Ac-1815D

The model has 1285 reactions, 1157 metabolites and 1071 genes. Metabolites by compartment: cytosol 1053, extracellular space 104.
The model file names no subsystems; reactions are grouped by the subsystem or pathway that their identifiers have in BiGG, VMH, KEGG or MetaCyc, so a group may be only a fragment of its pathway.

Subsystems (reactions, genes):
- Reactions with no subsystem: 260, 293
- Exchange and demand reactions: 107, 0
- Glycerophospholipid metabolism: 93, 18
- Transport: 62, 70
- Purine metabolism: 53, 60
- Transport, Inner Membrane: 38, 45
- Porphyrin and chlorophyll metabolism: 36, 27
- Fatty acid biosynthesis: 36, 69
- Pyrimidine metabolism: 31, 33
- Valine, leucine and isoleucine degradation: 24, 65
- Glycine, serine and threonine metabolism: 24, 38
- Arginine and proline metabolism: 22, 33
- Glycolysis / Gluconeogenesis: 19, 44
- Phenylalanine, tyrosine and tryptophan biosynthesis: 19, 18
- Fatty acid elongation: 17, 44
- Alanine, aspartate and glutamate metabolism: 17, 31
- Ubiquinone and other terpenoid-quinone biosynthesis: 16, 14
- Pentose phosphate pathway: 16, 20
- Cysteine and methionine metabolism: 15, 16
- Folate biosynthesis: 13, 10
- Inorganic Ion Transport and Metabolism: 13, 25
- Terpenoid backbone biosynthesis: 13, 11
- Histidine metabolism: 12, 23
- Nicotinate and nicotinamide metabolism: 12, 13
- Citrate cycle (TCA cycle): 11, 9
- Pantothenate and CoA biosynthesis: 11, 10
- Propanoate metabolism: 11, 16
- Oxidative Phosphorylation: 10, 22
- Amino sugar and nucleotide sugar metabolism: 10, 13
- Pyruvate metabolism: 9, 10
- Starch and sucrose metabolism: 9, 7
- Riboflavin metabolism: 9, 6
- Phenylalanine metabolism: 9, 16
- Valine, leucine and isoleucine biosynthesis: 9, 9
- Lysine biosynthesis: 8, 6
- Glyoxylate and dicarboxylate metabolism: 8, 22
- Peptidoglycan biosynthesis: 7, 6
- Nitrogen metabolism: 7, 9
- Inositol phosphate metabolism: 7, 7
- Fatty Acid Degradation: 7, 61
- Cofactor and Prosthetic Group Biosynthesis: 6, 11
- Pentose and glucuronate interconversions: 6, 7
- beta-Alanine metabolism: 6, 40
- Vitamin B6 metabolism: 6, 8
- Thiamine metabolism: 6, 6
- One carbon pool by folate: 6, 6
- Streptomycin biosynthesis: 5, 9
- Fructose and mannose metabolism: 5, 9
- Sulfur metabolism: 5, 7
- Benzoate degradation: 4, 4
- Synthesis and degradation of ketone bodies: 4, 6
- Galactose metabolism: 4, 9
- Biotin metabolism: 4, 5
- Glycerolipid metabolism: 4, 24
- Carotenoid biosynthesis: 3, 1
- Methane metabolism: 3, 3
- Tyrosine metabolism: 3, 2
- Taurine and hypotaurine metabolism: 3, 3
- Carbon fixation in photosynthetic organisms: 3, 5
- Ascorbate and aldarate metabolism: 3, 2
- Citric Acid Cycle: 3, 8
- D-Glutamine and D-glutamate metabolism: 3, 3
- Glutathione metabolism: 3, 10
- Naphthalene degradation: 3, 3
- Alternate Carbon Metabolism: 2, 2
- Transport, extracellular: 2, 1
- Transport, Vacuolar: 2, 1
- Aminobenzoate degradation: 2, 5
- Transport, Outer Membrane Porin: 2, 4
- superpathway of chorismate metabolism: 2, 1
- Lysine degradation: 2, 28
- adenosylcobalamin biosynthesis II (aerobic): 2, 3
- D-Alanine metabolism: 2, 1
- aerobic respiration I (cytochrome c): 2, 11
- long-chain fatty acid activation: 2, 37
- Biosynthesis of siderophore group nonribosomal peptides: 1, 4
- Cysteine Metabolism: 1, 4
- (aminomethyl)phosphonate degradation: 1, 1
- Methionine Metabolism: 1, 1
- Polycyclic aromatic hydrocarbon degradation: 1, 3
- Purine and Pyrimidine Biosynthesis: 1, 2
- Cyanoamino acid metabolism: 1, 2
- Vitamin B12 metabolism: 1, 1
- glycerol degradation I: 1, 1
- Teichoic acid biosynthesis: 1, 1
- superpathway of phospholipid biosynthesis I (bacteria): 1, 1
- Peptidoglycan Metabolism: 1, 3
- superoxide radicals degradation: 1, 1
- choline-O-sulfate degradation: 1, 2
- TCA cycle VII (acetate-producers): 1, 2
- Dioxin degradation: 1, 3
- Oxidoreduction of electron transfer metabolites: 1, 14
- Alanine and Aspartate Metabolism: 1, 1
- Lipids: 1, 11
- glycerol degradation V: 1, 1
- heterolactic fermentation: 1, 2
- ATP biosynthesis: 1, 6
- Butanoate metabolism: 1, 38
- ophiobolin F biosynthesis: 1, 1
- enterobacterial common antigen biosynthesis: 1, 1
- Quinone Biosynthesis: 1, 1
- pyruvate fermentation to hexanol (engineered): 1, 11
- pyruvate to cytochrome bo oxidase electron transfer: 1, 1
- L-valine degradation I: 1, 2
- Valine, leucine, and isoleucine metabolism: 1, 6
- Central Metabolism: 1, 2
- Carbon fixation pathways in prokaryotes: 1, 6
- superpathway of cytosolic glycolysis (plants), pyruvate dehydrogenase and TCA cycle: 1, 1
- Channel-type facilitator: 1, 3
- Styrene degradation: 1, 4
- trehalose biosynthesis I: 1, 1
- Inositol Metabolism: 1, 1
- Nucleotide Metabolism: 1, 1
- arsenic detoxification (mammals): 1, 1
- superpathway of histidine, purine, and pyrimidine biosynthesis: 1, 2
- Tryptophan metabolism: 1, 4
- Respiration: 1, 7
- sedoheptulose bisphosphate bypass: 1, 1
- pyruvate fermentation to ethanol II: 1, 1
- Alternate Carbon: 1, 1
- superpathway of purine nucleotides de novo biosynthesis II: 1, 2
- pentose phosphate pathway (oxidative branch) I: 1, 2
- Fatty acid activation: 1, 37
- poly(ribitol phosphate) wall teichoic acid biosynthesis I (B. subtilis): 1, 0
- Fatty acid synthesis: 1, 0
- Threonine and Lysine Metabolism: 1, 0
- L-lysine biosynthesis I: 1, 0

Biomass reaction GramPositiveBiomass auto biomass: 41.2914 ATP + 0.00793966 NAD + 0.00793966 NADP + 0.00793966 CoA + 0.00793966 FAD + 0.00793966 Pyridoxal phosphate + 0.00793966 S-Adenosyl-L-methionine + 0.261005 L-Glutamate + 0.00793966 Heme + 0.00793966 Mn2+ + 0.409331 Glycine + 0.00793966 Zn2+ + 0.267561 L-Alanine + 0.0424026 GTP + 0.323695 L-Lysine + 0.148326 L-Aspartate + 0.00793966 GSH + 0.00793966 Sulfate + 0.193398 L-Arginine + 0.0261242 CTP + 0.261005 L-Glutamine + 0.216753 L-Serine + 0.00793966 TPP + 0.00793966 Cu2+ + 0.113498 L-Methionine + 0.0282247 UTP + 0.00793966 Ca2+ + 0.0544956 L-Tryptophan + 0.176189 L-Phenylalanine + 41.257 H+ + 0.11104 L-Tyrosine + 0.056954 L-Cysteine + 0.00793966 Tetrahydrofolate + 0.00793966 Cl- + 0.34746 L-Leucine + 0.00889354 dATP + 0.00793966 Putrescine + 0.0819482 L-Histidine + 0.161028 L-Proline + 0.148326 L-Asparagine + 0.00793966 Co2+ + 0.307716 L-Valine + 0.186842 L-Threonine + 0.00793966 Calomide + 0.00793966 10-Formyltetrahydrofolate + 0.00793966 K+ + 0.00793966 Riboflavin + 0.0179752 dGTP + 0.00793966 Mg + 0.00793966 Spermidine + 0.270429 L-Isoleucine + 0.00793966 5-Methyltetrahydrofolate + 0.0179752 dCTP + 0.00889354 TTP + 0.00793966 Siroheme + 0.00180606 Bactoprenyl diphosphate + 0.00793966 Fe2+ + 0.00793966 fe3 + 0.00180606 tcam + 0.00793966 ACP + 0.00793966 2-Demethylmenaquinone 8 + 0.00793966 Menaquinone 8 + 0.00858713 phosphatidylethanolamine dioctadecanoyl + 0.00858713 Phosphatidylglycerol dioctadecanoyl + 0.00793966 Ubiquinone-8 + 0.00180606 Peptidoglycan polymer (n subunits) + 0.00180606 glycerol teichoic acid (n=45), linked, unsubstituted + 0.00180606 glycerol teichoic acid (n=45), linked, D-ala substituted + 0.00180606 glycerol teichoic acid (n=45), linked, glucose substituted + 0.00858713 Diisoheptadecanoylphosphatidylethanolamine + 0.00858713 Dianteisoheptadecanoylphosphatidylethanolamine + 0.00858713 Diisoheptadecanoylphosphatidylglycerol + 0.00858713 Dianteisoheptadecanoylphosphatidylglycerol + 0.00180606 Stearoyllipoteichoic acid (n=24), linked, unsubstituted + 0.00180606 Isoheptadecanoyllipoteichoic acid (n=24), linked, unsubstituted + 0.00180606 Anteisoheptadecanoyllipoteichoic acid (n=24), linked, unsubstituted + 0.00180606 Stearoyllipoteichoic acid (n=24), linked, glucose substituted + 0.00180606 Isoheptadecanoyllipoteichoic acid (n=24), linked, glucose substituted + 0.00180606 Anteisoheptadecanoyllipoteichoic acid (n=24), linked, glucose substituted + 0.00180606 Stearoyllipoteichoic acid (n=24), linked, N-acetyl-D-glucosamine + 0.00180606 Isoheptadecanoyllipoteichoic acid (n=24), linked, N-acetyl-D-glucosamine + 0.00180606 Anteisoheptadecanoyllipoteichoic acid (n=24), linked, N-acetyl-D-glucosamine + 0.00180606 Stearoyllipoteichoic acid (n=24), linked, D-alanine substituted + 0.00180606 Isoheptadecanoyllipoteichoic acid (n=24), linked, D-alanine substituted + 0.00180606 Anteisoheptadecanoyllipoteichoic acid (n=24), linked, D-alanine substituted + 0.00858713 Stearoylcardiolipin (B. subtilis) + 0.00858713 Isoheptadecanoylcardiolipin (B. subtilis) + 0.00858713 Anteisoheptadecanoylcardiolipin (B. subtilis) + Protein biosynthesis + DNA replication + RNA transcription => 45.354 H2O + 41.257 ADP + 41.2491 Phosphate + 0.184884 PPi + 0.00793966 Dimethylbenzimidazole + 0.00793966 Cobinamide + Biomass + 0.00793966 apo-ACP + 0.00722423 Peptidoglycan polymer (n-1 subunits)